Lysine biosynthesis in Gardnerella vaginalis JCP8070
Subsystem of 1261065.4 (emmamglass/Gardnerella_Pangenome), a genome-scale metabolic model of Gardnerella vaginalis JCP8070. It holds 3 reactions and 6 genes.
The model file names no subsystems; reactions are grouped by the subsystem or pathway that their identifiers have in BiGG, VMH, KEGG or MetaCyc, so a group may be only a fragment of its pathway.
The model names genes by KEGG entries, such as blo:BL1356. These are probably homologs, not this organism's own genes.

1. Udp-N-Acetylmuramoyl-L-Alanyl-D-Glutamate:(L)-Meso-2,6-Diaminoheptanedioate Gamma-Ligase (Adp-Forming) (rxn02011_c), EC 6.3.2.13
   meso-2,6-Diaminopimelate + ATP + UDP-N-acetylmuramoyl-L-alanyl-D-glutamate => UDP-N-acetylmuramoyl-L-alanyl-D-gamma-glutamyl-meso-2-6-diaminopimelate + ADP + Phosphate + H+  (cytosol)
   Genes: blo:BL1356 or smur:BWP33_05770 or pacd:EGX94_09825

2. UDP-N-acetylmuramoyl-L-alanyl-D-glutamyl-meso-2,6-diaminopimeloyl-D-alanyl-D-alanine synthetase (rxn13914_c), EC 6.3.2.10, 6.3.2.15
   Ala-Ala + ATP + UDP-N-acetylmuramoyl-L-alanyl-D-gamma-glutamyl-meso-2-6-diaminopimelate <=> UDP-N-acetylmuramoyl-L-alanyl-D-glutamyl-6-carboxy-L-lysyl-D-alanyl- D-alanine + ADP + Phosphate + H+  (cytosol)
   Genes: slac:SKTS_14590 or gvh:HMPREF9231_1087

3. N-Succinyl-LL-2,6-diaminoheptanedioate amidohydrolase (rxn01973_c), EC 3.5.1.18
   N-Succinyl-L-2,6-diaminopimelate + H2O <=> LL-2,6-Diaminopimelate + Succinate  (cytosol)
   Genes: sgo:SGO_0459

Genes: blo:BL1356, smur:BWP33_05770, pacd:EGX94_09825, slac:SKTS_14590, gvh:HMPREF9231_1087, sgo:SGO_0459